Cardiolipin Biosynthesis CL(a-13:0/18:0/i-21:0/i-24:0) (SMP0239715)

Organism: Homo sapiens
Category: Metabolite Pathway / Metabolic

Summary:
Cardiolipin (CL) is an important component of the inner mitochondrial membrane where it constitutes about 20% of the total lipid composition. It is essential for the optimal function of numerous enzymes that are involved in mitochondrial energy metabolism (Wikipedia). Cardiolipin biosynthesis occurs mainly in the mitochondria, but there also exists an alternative synthesis route for CDP-diacylglycerol that takes place in the endoplasmic reticulum. This second route may supplement this pathway. All membrane-localized enzymes are coloured dark green in the image. First, dihydroxyacetone phosphate (or glycerone phosphate) from glycolysis is used by the cytosolic enzyme glycerol-3-phosphate dehydrogenase [NAD(+)] to synthesize sn-glycerol 3-phosphate. Second, the mitochondrial outer membrane enzyme glycerol-3-phosphate acyltransferase esterifies an acyl-group to the sn-1 position of sn-glycerol 3-phosphate to form 1-acyl-sn-glycerol 3-phosphate (lysophosphatidic acid or LPA). Third, the enzyme 1-acyl-sn-glycerol-3-phosphate acyltransferase converts LPA into phosphatidic acid (PA or 1,2-diacyl-sn-glycerol 3-phosphate) by esterifying an acyl-group to the sn-2 position of the glycerol backbone. PA is then transferred to the inner mitochondrial membrane to continue cardiolipin synthesis. Fourth, magnesium-dependent phosphatidate cytidylyltransferase catalyzes the conversion of PA into CDP-diacylglycerol. Fifth, CDP-diacylglycerol--glycerol-3-phosphate 3-phosphatidyltransferase synthesizes phosphatidylglycerophosphate (PGP). Sixth, phosphatidylglycerophosphatase and protein-tyrosine phosphatase dephosphorylates PGP to form phosphatidylglycerol (PG). Last, cardiolipin synthase catalyzes the synthesis of cardiolipin by transferring a phosphatidyl group from a second CDP-diacylglycerol to PG. It requires a divalent metal cation cofactor.

Proteins:
Glycerol-3-phosphate dehydrogenase [NAD(+)], cytoplasmic (GPD1, P21695); 1-Acyl-sn-glycerol-3-phosphate acyltransferase epsilon (AGPAT5, Q9NUQ2); Phosphatidate cytidylyltransferase 2 (CDS2, O95674); CDP-diacylglycerol--glycerol-3-phosphate 3-phosphatidyltransferase, mitochondrial (PGS1, Q32NB8); Phosphatidylglycerophosphatase and protein-tyrosine phosphatase 1 (PTPMT1, Q8WUK0); Cardiolipin synthase (CRLS1, Q9UJA2); Glycerol-3-phosphate acyltransferase

Genes in the diagram:
GPAM

Metabolites:
Anteisotridecanoyl-CoA; CDP-DG(i-21:0/i-24:0); Coenzyme A; Cytidine monophosphate; Cytidine triphosphate; Dihydroxyacetone phosphate; Glycerol 3-phosphate; Hydrogen Ion; LysoPA(a-13:0/0:0); NAD; NADH; PG(16:0/16:0); Phosphate; Pyrophosphate; Stearoyl-CoA; Water

Reactions among these elements:
1. Dihydroxyacetone phosphate + NADH => Glycerol 3-phosphate + NAD; enzyme: Glycerol-3-phosphate dehydrogenase [NAD(+)], cytoplasmic (GPD1)
2. Anteisotridecanoyl-CoA + Glycerol 3-phosphate => Coenzyme A + LysoPA(a-13:0/0:0); enzyme: Glycerol-3-phosphate acyltransferase (GPAM)

References:
PMID 16678169, PMID 21173190, PMID 22409430, PMID 16460752, PMID 24549054, PMID 7772607, PMID 14702039, PMID 17974005